Path2Models BMID000000142488: Carotenoid biosynthesis
Organism: Thioalkalivibrio nitratireducens (strain DSM 14787 / UNIQEM 213 / ALEN2)
3 reactions and 1 gene.
The model assigns no subsystems; reactions are grouped by the KEGG pathway of their KEGG reaction, so a group may be only a fragment of its pathway. Arrows are two-way because the pipeline did not curate directions.

1. Geranylgeranyl-diphosphate:geranylgeranyl-diphosphate geranylgeranyltransferase, EC 2.5.1.32, 2.5.1.99
   2 Geranylgeranyl diphosphate <=> diphosphate(3-) + (1R,2R,3R)-prephytoene diphosphate  (intracellular)
   Genes: TVNIR_1519

2. prephytoene diphosphate:geranylgeranyl-diphosphate geranylgeranyltransferase, EC 2.5.1.32
   diphosphate(3-) + 15-cis-phytoene <=> (1R,2R,3R)-prephytoene diphosphate  (intracellular)
   Genes: TVNIR_1519

3. prephytoene diphosphate:geranylgeranyl-diphosphate geranylgeranyltransferase, EC 2.5.1.32, 2.5.1.99
   diphosphate(3-) + all-trans-phytoene <=> (1R,2R,3R)-prephytoene diphosphate  (intracellular)
   Genes: TVNIR_1519